Peptidoglycan biosynthesis in Streptococcus sp. HSISS2
Subsystem of 1316411.3 (emmamglass/PATHGENN), a genome-scale metabolic model of Streptococcus sp. HSISS2. It holds 9 reactions and 10 genes.
The model file names no subsystems; reactions are grouped by the subsystem or pathway that their identifiers have in BiGG, VMH, KEGG or MetaCyc, so a group may be only a fragment of its pathway.
Gene identifiers with a prefix, such as ssr:SALIVB_0287, appear to be sequence matches in KEGG and can belong to other species.

1. Undecaprenyl-diphosphate phosphohydrolase, EC 3.6.1.27
   Bactoprenyl diphosphate + H2O => Undecaprenylphosphate + Phosphate + 2 H+  (cytosol)
   Genes: ssr:SALIVB_0287 or ssr:SALIVB_0192

2. Udpmurac(Oyl-L-Ala-D-Gamma-Glu-L-Lys-D-Ala-D-Ala):Undecaprenyl-Phosphate Phospho-N-Acetylmuramoyl-Pentapeptide-Transferase, EC 2.7.8.13
   UDPMurAc(oyl-L-Ala-D-gamma-Glu-L-Lys-D-Ala-D-Ala) + Undecaprenylphosphate <=> MurAc(oyl-L-Ala-D-gamma-Glu-L-Lys-D-Ala-D-Ala)-diphospho- undecaprenol + UMP  (cytosol)
   Genes: stj:SALIVA_1757

3. Udp-N-Acetylmuramoyl-L-Alanyl-Gamma-D-Glutamyl-Meso-2,6-Diaminopimeloyl-D-Alanyl-D-Alanine:Undecaprenyl-Phosphate Phospho-N-Acetylmuramoyl-Pentapeptide-Transferase, EC 2.7.8.13
   Undecaprenylphosphate + UDP-N-acetylmuramoyl-L-alanyl-D-glutamyl-6-carboxy-L-lysyl-D-alanyl- D-alanine <=> UMP + Undecaprenyl-diphospho-N-acetylmuramoyl-L-alanyl-D-glutamyl-meso-2-6-diaminopimeloyl-D-alanyl-D-alanine  (cytosol)
   Genes: stj:SALIVA_1757

4. Udp-N-Acetyl-D-Glucosamine:Undecaprenyl-Diphospho-N-Acetylmuramoyl-L-Alanyl-Gamma-D-Glutamyl-Meso-2,6-Diaminopimeloyl-D-Alanyl-D-Alanine 4-Beta-N-Acetylglucosaminlytransferase, EC 2.4.1.227
   Undecaprenyl-diphospho-N-acetylmuramoyl-L-alanyl-D-glutamyl-meso-2-6-diaminopimeloyl-D-alanyl-D-alanine + UDP-N-acetylglucosamine <=> Undecaprenyl-diphospho-N-acetylmuramoyl--N-acetylglucosamine-L-ala-D-glu-meso-2-6-diaminopimeloyl-D-ala-D-ala + UDP  (cytosol)
   Genes: stj:SALIVA_0786 or stc:str0732

5. Udp-N-Acetyl-D-Glucosamine:N-Acetyl-Alpha-D-Muramyl(Oyl-L-Ala-Gamma-D-Glu-L-Lys-D-Ala-D-Ala)-Diphosphoundecaprenol 4-Beta-N-Acetylglucosaminlytransferase, EC 2.4.1.227
   MurAc(oyl-L-Ala-D-gamma-Glu-L-Lys-D-Ala-D-Ala)-diphospho- undecaprenol + UDP-N-acetylglucosamine <=> Undecaprenyl-diphospho-N-acetylmuramoyl-(N-acetylglucosamine)-L-alanyl-gamma-D-glutamyl-L-lysyl-D-alanyl-D-alanine + UDP  (cytosol)
   Genes: stj:SALIVA_0786 or stc:str0732

6. Udp-N-Acetylmuramoyl-L-Alanyl-D-Glutamate:L-Lysine Gamma-Ligase (Adp-Forming), EC 6.3.2.7
   ATP + L-Lysine + UDP-N-acetylmuramoyl-L-alanyl-D-glutamate => UDP-N-acetylmuramoyl-L-alanyl-D-glutamyl-L-lysine + ADP + Phosphate + H+  (cytosol)
   Genes: stc:str0349 or strs:SSAL8618_01905

7. Udp-N-Acetylmuramoyl-L-Alanyl-D-Glutamyl-L-Lysine:Alanyl-D-Alanine Ligase (Adp-Forming), EC 6.3.2.10
   UDP-N-acetylmuramoyl-L-alanyl-D-glutamyl-L-lysine + ATP + Ala-Ala <=> UDP-N-acetylmuramoyl-L-alanyl-D-glutamyl-L-lysyl-D-alanyl-D-alanine + ADP + Phosphate + H+  (cytosol)
   Genes: seqi:A6J79_00530 or halk:CUU95_12670 or stj:SALIVA_1630

8. UDP-N-acetylmuramoyl-L-alanyl-D-glutamate:L-lysine ligase, EC 6.3.2.7
   ATP + L-Lysine + UDP-N-acetylmuramoyl-L-alanyl-D-glutamate => UDP-N-acetylmuramoyl-L-alanyl-gamma-D-glutamyl-L-lysine + ADP + Phosphate + H+  (cytosol)

9. UDP-N-acetylmuramoyl-L-alanyl-D-glutamyl-L-lysine:alanyl-D-alanine, EC 6.3.2.10
   UDP-N-acetylmuramoyl-L-alanyl-gamma-D-glutamyl-L-lysine + ATP + Ala-Ala => UDPMurAc(oyl-L-Ala-D-gamma-Glu-L-Lys-D-Ala-D-Ala) + ADP + Phosphate + H+  (cytosol)